Pathway: Nicotinate and nicotinamide metabolism - Bradyrhizobium sp. BF49
KEGG pathway brad00760
Organism: Bradyrhizobium sp. BF49 (Prokaryotes > Bacteria > Alphaproteobacteria > Bradyrhizobium)
The steps and any description are KEGG's general ones. This genome's genes are matched to them by orthology.
Class: Metabolism > Metabolism of cofactors and vitamins

NAD biosynthesis, aspartate => quinolinate => NAD (module M00115, complete in this genome):
1. L-Aspartate => Iminoaspartate. L-Aspartate + Oxygen <=> Iminoaspartate + Hydrogen peroxide (R00481, EC 1.4.3.16). Catalysed by L-aspartate oxidase: BF49_2247. Alternatively: L-Aspartate + NAD+ <=> Iminoaspartate + NADH + H+ (R07410, EC 1.4.1.21). Catalysed by aspartate dehydrogenase: BF49_5096. Alternatively: L-Aspartate + NADP+ <=> Iminoaspartate + NADPH + H+ (R07407, EC 1.4.1.21). Catalysed by aspartate dehydrogenase: BF49_5096.
2. Iminoaspartate => Quinolinate. Quinolinate + 2 H2O + Orthophosphate <=> Iminoaspartate + Glycerone phosphate (R04292, EC 2.5.1.72). Catalysed by quinolinate synthase: BF49_2246.
3. Quinolinate => Nicotinate D-ribonucleotide. Nicotinate D-ribonucleotide + Diphosphate + CO2 <=> Quinolinate + 5-Phospho-alpha-D-ribose 1-diphosphate (R03348, EC 2.4.2.19). Catalysed by nicotinate-nucleotide pyrophosphorylase (carboxylating): BF49_2248.
4. Nicotinate D-ribonucleotide <=> Deamino-NAD+. ATP + Nicotinate D-ribonucleotide <=> Diphosphate + Deamino-NAD+ (R03005, EC 2.7.7.18). Catalysed by nicotinate-nucleotide adenylyltransferase: BF49_0428.
5. Deamino-NAD+ => NAD+. ATP + Deamino-NAD+ + Ammonia <=> AMP + Diphosphate + NAD+ (R00189, EC 6.3.1.5). Catalysed by NAD+ synthase: BF49_1266. Alternatively: ATP + Deamino-NAD+ + L-Glutamine + H2O <=> AMP + Diphosphate + NAD+ + L-Glutamate (R00257, EC 6.3.5.1). Catalysed by NAD+ synthase (glutamine-hydrolysing): BF49_6948.

Nicotinate degradation, nicotinate => fumarate (module M00622, partly present):
1. Nicotinate => 6-Hydroxynicotinate. Nicotinate + H2O + 2 Ferricytochrome <=> 6-Hydroxynicotinate + 2 Ferrocytochrome + 2 H+ (R09473, EC 1.17.2.1). Catalysed by nicotinate dehydrogenase subunit A: BF49_1225, BF49_5582; nicotinate dehydrogenase subunit B: BF49_1226.
2. 6-Hydroxynicotinate => 2,5-Dihydroxypyridine. Reaction R08764. No gene is listed for this step.
3. 2,5-Dihydroxypyridine => N-Formylmaleamic acid. 2,5-Dihydroxypyridine + Oxygen <=> N-Formylmaleamic acid (R09125, EC 1.13.11.9). Catalysed by 2,5-dihydroxypyridine 5,6-dioxygenase: BF49_5545.
4. N-Formylmaleamic acid => Maleamate. Reaction R09126. No gene is listed for this step.
5. Maleamate => Maleic acid. Reaction R03540. No gene is listed for this step.
6. Maleic acid <=> Fumarate (R01087, EC 5.2.1.1). Catalysed by maleate isomerase: BF49_1338.

Further reactions:
* Succinate semialdehyde => Succinate. Succinate semialdehyde + NAD+ + H2O <=> Succinate + NADH + H+ (R00713, EC 1.2.1.16). Catalysed by succinate-semialdehyde dehydrogenase / glutarate-semialdehyde dehydrogenase: BF49_6021, BF49_7343.
* Succinate semialdehyde => Succinate. Succinate semialdehyde + NADP+ + H2O <=> Succinate + NADPH + H+ (R00714, EC 1.2.1.16, 1.2.1.79). Catalysed by succinate-semialdehyde dehydrogenase / glutarate-semialdehyde dehydrogenase: BF49_6021, BF49_7343.
* 6-Hydroxynicotinate => 6-Oxo-1,4,5,6-tetrahydronicotinate. 6-Hydroxynicotinate + Reduced ferredoxin <=> 6-Oxo-1,4,5,6-tetrahydronicotinate + Oxidized ferredoxin (R03164, EC 1.3.7.1). Catalysed by 6-hydroxynicotinate reductase: BF49_1223.
* 6-Oxo-1,4,5,6-tetrahydronicotinate => 2-Formylglutarate. 6-Oxo-1,4,5,6-tetrahydronicotinate + 2 H2O <=> 2-Formylglutarate + Ammonia (R07984, EC 3.5.2.18). Catalysed by enamidase: BF49_1213.
* Nicotinate D-ribonucleotide <=> Nicotinate. Nicotinate D-ribonucleotide + Diphosphate + ADP + Orthophosphate <=> Nicotinate + 5-Phospho-alpha-D-ribose 1-diphosphate + ATP + H2O + H+ (R01724, EC 6.3.4.21). Catalysed by nicotinate phosphoribosyltransferase: BF49_2613.
* Nicotinate D-ribonucleotide => Nicotinate D-ribonucleoside. Nicotinate D-ribonucleotide + H2O <=> Nicotinate D-ribonucleoside + Orthophosphate (R03346, EC 3.1.3.5). Catalysed by 5'-nucleotidase: BF49_2072; 5'/3'-nucleotidase: BF49_6795.
* Deamino-NAD+ => Nicotinate D-ribonucleotide. Deamino-NAD+ + H2O <=> AMP + Nicotinate D-ribonucleotide (R03004, EC 3.6.1.22, 3.6.1.9). Catalysed by NAD+ diphosphatase: BF49_3498; nucleoside triphosphate diphosphatase: BF49_7015.
* Nicotinamide => Nicotinate. Nicotinamide + H2O <=> Nicotinate + Ammonia (R01268, EC 3.5.1.19). Catalysed by nicotinamidase/pyrazinamidase: BF49_0165, BF49_6946.
* NAD+ => Nicotinamide D-ribonucleotide. NAD+ + H2O <=> AMP + Nicotinamide D-ribonucleotide (R00103, EC 3.6.1.22, 3.6.1.9). Catalysed by NAD+ diphosphatase: BF49_3498; nucleoside triphosphate diphosphatase: BF49_7015.
* Nicotinamide D-ribonucleotide <=> NAD+. ATP + Nicotinamide D-ribonucleotide <=> Diphosphate + NAD+ (R00137, EC 2.7.7.18). Catalysed by nicotinate-nucleotide adenylyltransferase: BF49_0428.
* NAD+ => NADP+. ATP + NAD+ <=> ADP + NADP+ (R00104, EC 2.7.1.23). Catalysed by NAD+ kinase: BF49_6125.
* NAD+ => Nicotinamide. NAD+ + Histone N6-acetyl-L-lysine + H2O <=> Nicotinamide + Histone-L-lysine + O-Acetyl-ADP-ribose + H+ (R10633, EC 2.3.1.286). Catalysed by NAD-dependent protein deacetylase/lipoamidase: BF49_3668, BF49_7108.
* NAD+ => Nicotinamide. NAD+ + Protein N6-acetyl-L-lysine + H2O <=> Nicotinamide + Protein lysine + O-Acetyl-ADP-ribose + H+ (R10634, EC 2.3.1.286). Catalysed by NAD-dependent protein deacetylase/lipoamidase: BF49_3668, BF49_7108.
* NAD+ <=> NADP+. NADPH + NAD+ + H+ <=> NADP+ + NADH + H+ (R13176, EC 7.1.1.1). Catalysed by proton-translocating NAD(P)+ transhydrogenase subunit alpha: BF49_4404, BF49_4405; proton-translocating NAD(P)+ transhydrogenase subunit beta: BF49_4406.
* Nicotinamide D-ribonucleotide => Nicotinate D-ribonucleotide. Nicotinamide D-ribonucleotide + H2O <=> Nicotinate D-ribonucleotide + Ammonia (R02322, EC 3.5.1.42). Catalysed by nicotinamide-nucleotide amidase: BF49_7026, BF49_4099.
* Nicotinamide D-ribonucleotide => Nicotinamide-beta-riboside. Nicotinamide D-ribonucleotide + H2O <=> Nicotinamide-beta-riboside + Orthophosphate (R02323, EC 3.1.3.5). Catalysed by 5'-nucleotidase: BF49_2072; 5'/3'-nucleotidase: BF49_6795.

Compounds on the reference map, across all species:
NAD+; NADP+; Pyruvate; Succinate; L-Aspartate; Glycerone phosphate; Fumarate; Nicotinamide; Propanoate; Succinate semialdehyde; Nicotinate; 4-Aminobutanoate; Nicotinamide D-ribonucleotide; Nicotine; Deamino-NAD+; 2,3-Dimethylmaleate; 6-Hydroxynicotinate; (S)-6-Hydroxynicotine; 2,5-Dihydroxypyridine; Nicotinate D-ribonucleotide; 6-Hydroxypseudooxynicotine; Maleic acid; Maleamate; Methylitaconate; 1-Methylnicotinamide; 2-Methyleneglutarate; (R)-6-Hydroxynicotine; 2,6-Dihydroxypyridine; Nicotinamide-beta-riboside; 2,3,6-Trihydroxypyridine; (2R,3S)-2,3-Dimethylmalate; Quinolinate; 6-Oxo-1,4,5,6-tetrahydronicotinate; Nicotinurate; Iminoaspartate; Nicotinate D-ribonucleoside; N1-Methyl-2-pyridone-5-carboxamide; N1-Methyl-4-pyridone-5-carboxamide; 1-Methylpyrrolinium; 2,6-Dihydroxynicotinate; 2,6-Dihydroxypseudooxynicotine; 4-Methylaminobutyrate; 2,6-Dihydroxy-N-methylmyosmine; Blue pigment; 2-Formylglutarate; (R)-Nicotine; (S)-2-(Hydroxymethyl)glutarate; N-Formylmaleamic acid; 4-Oxo-1-(3-pyridyl)-1-butanone; 3-Succinoylpyridine; 6-Hydroxy-3-succinoylpyridine; Pseudooxynicotine; 3,3'-Bipyridine-2,2',5,5',6,6'-hexol; 5-(N-Methyl-4,5-dihydro-1H-pyrrol-2-yl)pyridin-2-ol; N-Methylmyosmine

Modules complete in this genome:
* NAD biosynthesis, aspartate => quinolinate => NAD (M00115)

Related pathways:
* Citrate cycle (TCA cycle); Alanine, aspartate and glutamate metabolism; Tryptophan metabolism; Pyruvate metabolism; C5-Branched dibasic acid metabolism
